Reactions with no subsystem in Streptococcus pneumoniae GA47283
Subsystem of AGORA2 Streptococcus pneumoniae GA47283, a genome-scale metabolic model of Streptococcus pneumoniae GA47283, version 2.01. It holds 5 reactions and 4 genes.

reaction | equation | compartment | EC | gene rule | PMID
ATP synthase (four protons for one ATP) | ADP [cytosol] + 4 H+ [extracellular space] + phosphate [cytosol] => ATP [cytosol] + H2O [cytosol] + 3 H+ [cytosol] | several | 3.6.3.14 | unknown gene and SPAR91_RS10455 and SPAR91_RS10460 and SPAR91_RS10470 and SPAR91_RS10465 and unknown genes | -
Trimethylamine N-oxide reductase (menaquinol 8) | H+ + Menaquinol 8 + Trimethylamine N-oxide => H2O + Menaquinone 8 + trimethylamine | cytosol | 1.6.6.9 | - | -
bio1 | 0.0079397 10-Formyltetrahydrofolate + 0.0079397 2-Demethylmenaquinone 8 + 0.0079397 5-Methyltetrahydrofolate + 0.0079397 acyl carrier protein + 0.0018061 Peptidoglycan polymer (n subunits) + 0.0079397 Adenosylcobalamin + 0.0018061 Anteisoheptadecanoyllipoteichoic acid (n=24), linked, unsubstituted + 0.0018061 Anteisoheptadecanoyllipoteichoic acid (n=24), linked, N-acetyl-D-glucosamine + 0.0018061 Anteisoheptadecanoyllipoteichoic acid (n=24), linked, D-alanine substituted + 0.0018061 Anteisoheptadecanoyllipoteichoic acid (n=24), linked, glucose substituted + 0.26756 L-alanine + 0.0079397 S-Adenosyl-L-methionine + 0.1934 L-arginine + 0.14833 L-asparagine + 0.14833 L-aspartate + 41.2914 ATP + 0.0079397 calcium(2+) + 0.0079397 Chloride + 0.0085871 cardiolipin (tetraoctadecanoyl, n-C18:0) + 0.0085871 cardiolipin (14-methyl-hexadecanoyl, anteiso-C17) + 0.0085871 cardiolipin (15-methyl-hexadecanoyl, iso-C17) + 0.0079397 CoA + 0.0079397 Co2+ + 0.026124 CTP + 0.0079397 Cu2+ + 0.056954 L-cysteine + 0.016126 dATP + 0.01075 dCTP + 0.01075 dGTP + DNA replication + 0.016126 dTTP + 0.0079397 FAD + 0.0079397 Fe2+ + 0.0079397 Fe3+ + 0.261 L-glutamine + 0.261 L-glutamate + 0.40933 Glycine + 0.0018061 glycerol teichoic acid (n=45), linked, unsubstituted + 0.0018061 glycerol teichoic acid (n=45), linked, D-ala substituted + 0.0018061 glycerol teichoic acid (n=45), linked, glucose substituted + 0.0079397 Reduced glutathione + 0.042403 GTP + 41.257 H+ + 0.081948 L-histidine + 0.0018061 Isoheptadecanoyllipoteichoic acid (n=24), linked, unsubstituted + 0.0018061 Isoheptadecanoyllipoteichoic acid (n=24), linked, N-acetyl-D-glucosamine + 0.0018061 Isoheptadecanoyllipoteichoic acid (n=24), linked, D-alanine substituted + 0.0018061 Isoheptadecanoyllipoteichoic acid (n=24), linked, glucose substituted + 0.27043 L-isoleucine + 0.0079397 potassium + 0.34746 L-leucine + 0.3237 L-lysine + 0.1135 L-methionine + 0.0079397 magnesium + 0.0079397 Mn2+ + 0.0079397 Menaquinone 8 + 0.0079397 NAD+ + 0.0079397 NADP+ + 0.0085871 phosphatidylethanolamine (dioctadecanoyl, n-C18:0) + 0.0085871 Phosphatidylethanolamine (14-methyl-hexadecanoyl, anteiso-C17) + 0.0085871 Phosphatidylethanolamine (15-methyl-hexadecanoyl, iso-C17) + 0.0085871 Phosphatidylglycerol (dioctadecanoyl, n-C18:0) + 0.0085871 Phosphatidylglycerol (14-methyl-hexadecanoyl, anteiso-C17) + 0.0085871 Phosphatidylglycerol (15-methyl-hexadecanoyl, iso-C17) + 0.17619 L-phenylalanine + 0.0079397 Protoheme + 0.16103 L-proline + Protein biosynthesis + 0.0079397 Putrescine + 0.0079397 Pyridoxal 5-phosphate + 0.0079397 Ubiquinone-8 + 0.0079397 Riboflavin + RNA transcription + 0.21675 L-serine + 0.0079397 Siroheme + 0.0079397 sulfate + 0.0079397 Spermidine + 0.0018061 Stearoyllipoteichoic acid (n=24), linked, unsubstituted + 0.0018061 Stearoyllipoteichoic acid (n=24), linked, N-acetyl-D-glucosamine + 0.0018061 Stearoyllipoteichoic acid (n=24), linked, D-alanine substituted + 0.0018061 Stearoyllipoteichoic acid (n=24), linked, glucose substituted + 0.0018061 minor teichoic acid (acetylgalactosamine glucose phosphate, n=30) + 0.0079397 5,6,7,8-Tetrahydrofolate + 0.0079397 Thiamine diphosphate + 0.18684 L-threonine + 0.054496 L-tryptophan + 0.11104 L-tyrosine + 0.0018061 Undecaprenyl diphosphate + 0.028225 UTP + 0.30772 L-valine + 0.0079397 Zinc => 0.0072242 Peptidoglycan polymer (n-1 subunits) + 41.257 ADP + 0.0079397 apoprotein + Produced biomass + 0.0079397 Cobinamide + 0.0079397 5,6-Dimethylbenzimidazole + 45.354 H2O + 41.2491 phosphate + 0.1849 Diphosphate | cytosol | - | - | -
NADH dehydrogenase (demethylmenaquinone-8 & 2.8 protons) | 2-Demethylmenaquinone 8 [cytosol] + 3.8 H+ [cytosol] + NADH [cytosol] => 2-Demethylmenaquinol 8 [cytosol] + 2.8 H+ [extracellular space] + NAD+ [cytosol] | several | 1.6.5.3 | - | -
Trimethylamine N-oxide reductase (demethylmenaquinol 8) | 2-Demethylmenaquinol 8 + H+ + Trimethylamine N-oxide => 2-Demethylmenaquinone 8 + H2O + trimethylamine | cytosol | 1.6.6.9 | - | -

Genes: SPAR91_RS10455, SPAR91_RS10460, SPAR91_RS10470, SPAR91_RS10465